Nitrogen cycle - Staphylococcus aureus 502A
KEGG pathway saud01310
Organism: Staphylococcus aureus 502A (Prokaryotes > Bacteria > Bacilli > Staphylococcus)
Derived from the reference map by orthology, which does not show that the pathway is active here.
Class: Pathway map

Dissimilatory nitrate reduction, nitrate => ammonia (module M00530, partly present):
(1) Nitrate => Nitrite. Nitrite + Acceptor + H2O <=> Nitrate + Reduced acceptor (R00798, EC 1.7.99.-). Catalysed by nitrate reductase / nitrite oxidoreductase, alpha subunit: narZ (CH52_07000); nitrate reductase / nitrite oxidoreductase, beta subunit: narH (CH52_07005); nitrate reductase gamma subunit: CH52_07015. Alternatively: Nitrate + Hydroquinone <=> Nitrite + Quinone + H2O (R09497, EC 1.7.5.1). Catalysed by nitrate reductase / nitrite oxidoreductase, alpha subunit: narZ; nitrate reductase / nitrite oxidoreductase, beta subunit: narH; nitrate reductase gamma subunit: CH52_07015.
(2) Nitrite => Ammonia. Ammonia + 3 NAD+ + 2 H2O <=> Nitrite + 3 NADH + 3 H+ (R00787, EC 1.7.1.4). Catalysed by nitrite reductase [NAD(P)H] small subunit: CH52_06990; nitrite reductase [NAD(P)H] large subunit: CH52_06985.
